83558.19 (emmamglass/Bacterial_Pathogens_GENRE_Database): Citrate cycle (TCA cycle)
Organism: Chlamydia pneumoniae
9 reactions and 11 genes.
The model file names no subsystems; reactions are grouped by the subsystem or pathway that their identifiers have in BiGG, VMH, KEGG or MetaCyc, so a group may be only a fragment of its pathway.
Gene identifiers with a prefix, such as cpn:CPn0790, appear to be sequence matches in KEGG and can belong to other species.

1. Complex_II, EC 1.3.5.1
   Succinate + Q <=> Fumarate + QH2  (cytosol)
   Genes: cpn:CPn0790 or cpn:CPn0789 or cpn:CPn0788

2. Fumarate Hydratase, EC 4.2.1.2
   L-Malate <=> H2O + Fumarate  (cytosol)
   Genes: cpn:CPn1013

3. Aconitate Hydratase, EC 4.2.1.3, 4.2.1.4
   Citrate <=> H2O + cis-Aconitate  (cytosol)
   Genes: hyf:DTO96_101282

4. Aconitate Hydratase, Cytoplasmic, Putative / Citrate Hydro-Lyase/Aconitase, Putative, EC 4.2.1.3
   cis-Aconitate + H2O <=> Isocitrate  (cytosol)
   Genes: hyf:DTO96_101282

5. Malate Dehydrogenase (Nad), EC 1.1.1.299, 1.1.1.37
   NAD + L-Malate <=> NADH + Oxaloacetate + H+  (cytosol)
   Genes: cpn:CPn1028

6. Succinate Thiokinase, EC 6.2.1.5
   ATP + CoA + Succinate <=> ADP + Phosphate + Succinyl-CoA  (cytosol)
   Genes: cpn:CPn0973 or cpn:CPn0974

7. 2-oxoacid dehydrogenase family protein, EC 2.3.1.61
   Dihydrolipoamide-E + Succinyl-CoA <=> S-Succinyldihydrolipoamide-E + CoA  (cytosol)
   Genes: cpn:CPn0377 or cpn:CPn0527

8. 2-oxoglutarate dehydrogenase E1 component, putative / oxoglutarate decarboxylase, putative / alpha-ketoglutaric dehydrogenase, putative, EC 1.2.4.2
   Enzyme N6-(lipoyl)lysine + 3-Carboxy-1-hydroxypropyl-ThPP <=> S-Succinyldihydrolipoamide-E + TPP  (cytosol)
   Genes: cpn:CPn0378

9. 2-Oxoglutarate Dehydrogenase E1 Component, Putative / Oxoglutarate Decarboxylase, Putative / Alpha-Ketoglutaric Dehydrogenase, Putative, EC 1.2.4.2
   TPP + 2-Oxoglutarate + H+ => 3-Carboxy-1-hydroxypropyl-ThPP + CO2  (cytosol)
   Genes: cpn:CPn0378